Citric acid cycle in Enterococcus faecalis B1843
Subsystem of AGORA2 Enterococcus faecalis B1843, a genome-scale metabolic model of Enterococcus faecalis B1843, version 2.01. It holds 4 reactions and 6 genes.

1. Citrate Lyase (CITL), EC 4.1.3.6
   Citrate → Acetate + Oxaloacetate  (cytosol)
   Genes: S9M_RS04165 or S9M_RS04160 or S9M_RS04170

2. Malate Dehydrogenase (MDH), EC 1.1.1.299, 1.1.1.37
   L-malate + NAD+ ⇌ H+ + NADH + Oxaloacetate  (cytosol)
   Genes: 1157352.3.246_38.peg or 1157352.3.625_38.peg

3. fumarate reductase (FRD7), EC 1.3.99.1
   Fumarate + Ubiquinol-8 → Ubiquinone-8 + Succinate  (cytosol)

4. succinate dehydrogenase (SUCD1), EC 1.3.5.2
   FAD + Succinate ⇌ FADH2 + Fumarate  (cytosol)
   Genes: S9M_RS15990